Beta-alanine metabolism in Bacillus cereus m1293
Subsystem of AGORA2 Bacillus cereus m1293, a genome-scale metabolic model of Bacillus cereus m1293, version 2.01. It holds 9 reactions and 22 genes.

- 3-hydroxypropanoyl-CoA(4-) + Water => 3-hydroxypropionate + Coenzyme A + proton in the cytosol. 3-Hydroxyisobutyryl-Coenzyme A Hydrolase (EC 3.1.2.4), encoded by BCERE0001_RS10965 or WP_000134898.1. MetaNetX MNXR160.
- 4-Aminobutanal + Water + Nicotinamide adenine dinucleotide => 4-Aminobutanoate + 2 proton + Nicotinamide adenine dinucleotide - reduced in the cytosol. Aminobutyraldehyde Dehydrogenase (EC 1.2.1.-, 1.2.1.19, 1.2.1.3), encoded by (WP_000116809.1 or BCERE0001_RS06130 or BCERE0001_RS16430 or WP_000716452.1) or (WP_001290626.1 or WP_000414848.1 or BCERE0001_RS17360 or BCERE0001_RS10600). Rhea 19108; KEGG R02549; MetaNetX MNXR95191.
- 4-Aminobutanal + Water + Nicotinamide adenine dinucleotide phosphate <=> 4-Aminobutanoate + 2 proton + Nicotinamide adenine dinucleotide phosphate - reduced in the cytosol. 4-Aminobutyraldehyde:nad[c]+ oxidoreductase (EC 1.2.1.3), encoded by BCERE0001_RS16430 or WP_000716452.1 or WP_000116809.1 or BCERE0001_RS06130. MetaNetX MNXR14923.
- L-aspartate + proton => beta-alanine + Carbon dioxide in the cytosol. Aspartate 1-Decarboxylase (EC 4.1.1.11, 4.1.1.15), encoded by 526973.3.2880.peg. Rhea 19500; KEGG R00489; MetaNetX MNXR96077.
- beta-alanine + Pyruvate <=> L-alanine + 3-oxopropanoate in the cytosol. B-alanine-pyruvate aminotransferase (EC 2.6.1.18), encoded by WP_000648366.1 or WP_001998631.1. MetaNetX MNXR738.
- beta-Alanopine + Water + Nicotinamide adenine dinucleotide <=> beta-alanine + proton + Nicotinamide adenine dinucleotide - reduced + Pyruvate in the cytosol. N-(D-1-carboxyethyl)-beta-alanine:NAD+ oxidoreductase(beta-alanine-forming), encoded by WP_000637198.1 or BCERE0001_RS10415 or BCERE0001_RS03010.
- Water + N-Acetyl-beta-alanine <=> Acetate + beta-alanine in the cytosol. N-Acetyl-beta-alanine amidohydrolase, encoded by WP_001983978.1 or BCERE0001_RS19030.
- beta-Alanyl-CoA <=> proton + Ammonium + acryloyl-CoA(4-) in the cytosol. beta-Alanyl-CoA cmmonia-lyase, encoded by BCERE0001_RS16405 or WP_000041262.1 or BCERE0001_RS22085 or WP_000813992.1.
- beta-Aminopropion aldehyde + Water + Nicotinamide adenine dinucleotide => beta-alanine + 2 proton + Nicotinamide adenine dinucleotide - reduced in the cytosol. Beta-Aminopropion Aldehyde:NAD+ Oxidoreductase, encoded by WP_000716452.1 or BCERE0001_RS16430 or BCERE0001_RS06130 or WP_000116809.1. MetaNetX MNXR95891.

Genes: BCERE0001_RS10965, WP_000134898.1, WP_000116809.1, BCERE0001_RS06130, BCERE0001_RS16430, WP_000716452.1, WP_001290626.1, WP_000414848.1, BCERE0001_RS17360, BCERE0001_RS10600, WP_000648366.1, WP_001998631.1, 526973.3.2880.peg, BCERE0001_RS16405, WP_000041262.1, BCERE0001_RS22085, WP_000813992.1, WP_000637198.1, BCERE0001_RS10415, BCERE0001_RS03010, WP_001983978.1, BCERE0001_RS19030